One subsystem of Path2Models BMID000000142641, a genome-scale metabolic model of Bifidobacterium longum subsp. infantis (strain ATCC 15697 / DSM 20088 / JCM 1222 / NCTC 11817 / S12): 15 reactions and 12 genes.
The model assigns no subsystems; reactions are grouped by the KEGG pathway of their KEGG reaction, so a group may be only a fragment of its pathway. Arrows are two-way because the pipeline did not curate directions.

- H(+) + hydrogen peroxide + Iminoaspartate ⇌ dioxygen + L-aspartate(1-) in the intracellular. L-aspartate:oxygen oxidoreductase (EC 1.4.3.16), encoded by BLIJ_0928.
- H(+) + H(+) + Iminoaspartate + NADPH ⇌ L-aspartate(1-) + NADP(+) in the intracellular. L-aspartate:NADP+ oxidoreductase (deaminating) (EC 1.4.1.21), encoded by BLIJ_0928.
- H(+) + H(+) + NADH(2-) + Iminoaspartate ⇌ L-aspartate(1-) + NAD(+) in the intracellular. L-aspartate:NAD+ oxidoreductase (deaminating) (EC 1.4.1.21), encoded by BLIJ_0928.
- H2O + ATP + deamido-NAD(2-) + L-glutamine zwitterion ⇌ H(+) + diphosphate(3-) + AMP + NAD(+) + L-glutamate in the intracellular. Deamido-NAD+:L-glutamine amido-ligase (AMP-forming) (EC 6.3.1.5, 6.3.5.1), encoded by BLIJ_1777.
- H2O + NAD(+) ⇌ 2 H(+) + AMP + beta-nicotinamide D-ribonucleotide in the intracellular. NAD+ phosphohydrolase (EC 3.6.1.22, 3.6.1.9, 6.5.1.2), encoded by BLIJ_2151.
- H(+) + ATP + beta-nicotinamide D-ribonucleotide ⇌ diphosphate(3-) + NAD(+) in the intracellular. ATP:nicotinamide-nucleotide adenylyltransferase (EC 2.7.7.1, 2.7.7.18), encoded by BLIJ_1909.
- H(+) + NADP(+) + ADP ⇌ ATP + NAD(+) in the intracellular. ATP:NAD+ 2'-phosphotransferase (EC 2.7.1.23), encoded by BLIJ_1928 or BLIJ_1632 or BLIJ_1633 or BLIJ_1634.
- NADPH + NAD(+) ⇌ NADH(2-) + NADP(+) in the intracellular. NADPH:NAD+ oxidoreductase (EC 1.6.1.1, 1.6.1.2), encoded by BLIJ_1632 or BLIJ_1633 or BLIJ_1634 or BLIJ_1928.
- H(+) + diphosphate(3-) + AMP + NAD(+) ⇌ NH4(+) + ATP + deamido-NAD(2-) in the intracellular. deamido-NAD+:ammonia ligase (AMP-forming) (EC 6.3.1.5, 6.3.5.1), encoded by BLIJ_1777.
- H2O + deamido-NAD(2-) ⇌ 2 H(+) + AMP + nicotinate beta-D-ribonucleotide in the intracellular. Deamino-NAD+ nucleotidohydrolase (EC 3.6.1.22, 3.6.1.9), encoded by BLIJ_2151.
- 2 H(+) + 5-phosphoribosyl diphosphate + quinolinate(2-) ⇌ diphosphate(3-) + CO(2) + nicotinate beta-D-ribonucleotide in the intracellular. Nicotinate-nucleotide:pyrophosphate phosphoribosyltransferase (carboxylating) (EC 2.4.2.19), encoded by BLIJ_0929.
- H(+) + nicotinate beta-D-ribonucleotide + ATP ⇌ diphosphate(3-) + deamido-NAD(2-) in the intracellular. ATP:nicotinamide-nucleotide adenylyltransferase (EC 2.7.7.1, 2.7.7.18), encoded by BLIJ_1909.
- H(+) + nicotinate + 5-phosphoribosyl diphosphate ⇌ diphosphate(3-) + nicotinate beta-D-ribonucleotide in the intracellular. Nicotinate D-ribonucleotide:diphosphate phosphoribosyltransferase (EC 2.4.2.11), encoded by BLIJ_0416.
- H2O + nicotinamide ⇌ NH4(+) + nicotinate in the intracellular. Nicotinamide amidohydrolase (EC 3.5.1.19), encoded by BLIJ_1678.
- Iminoaspartate + glycerone phosphate ⇌ 2 H2O + quinolinate(2-) + phosphate in the intracellular. glycerone phosphate:iminosuccinate alkyltransferase (cyclizing) (EC 2.5.1.72), encoded by BLIJ_0927.

Genes: BLIJ_2151, BLIJ_0928, BLIJ_0927, BLIJ_0929, BLIJ_1909, BLIJ_1777, BLIJ_0416, BLIJ_1678, BLIJ_1928, BLIJ_1632, BLIJ_1633, BLIJ_1634

Subsystem: Nicotinate and nicotinamide metabolism